AGORA2 Erysipelotrichaceae nov ERR2230080: Vitamin B2 metabolism
Organism: Erysipelotrichaceae nov ERR2230080
3 reactions and 2 genes.

reaction | equation | compartment | EC | gene rule | PMID
GTPDPK: GTP diphosphokinase | ATP + GTP → AMP + Guanosine 3-diphosphate 5-triphosphate + proton | cytosol | 2.7.6.5 | ERR2230080.contigs.RAST.CDS.2596 | -
RBFK: Riboflavin Kinase | ATP + Riboflavin → ADP + FMN + proton | cytosol | 2.7.1.26 | ERR2230080.contigs.RAST.CDS.2613 and ERR2230080.contigs.RAST.CDS.2613 | -
FMNAT: FMN Adenylyltransferase | ATP + FMN + proton → Flavin adenine dinucleotide oxidized + Diphosphate | cytosol | 2.7.7.2 | ERR2230080.contigs.RAST.CDS.2613 and ERR2230080.contigs.RAST.CDS.2613 | -

Genes: ERR2230080.contigs.RAST.CDS.2613, ERR2230080.contigs.RAST.CDS.2596